One subsystem of C_difficile_630 (cumbof/muODE), a genome-scale metabolic model of an organism or community that the file does not name: 3 reactions and 1 gene.

- H2O + UDP-N-acetylglucosamine -> UDP + N-Acetyl-D-mannosamine in the cytosol. UDP-N-acetyl-D-glucosamine 2-epimerase (EC 5.1.3.14), encoded by NC_009089_1_1059. KEGG R00414; MetaNetX MNXR105025.
- UDP-N-acetylglucosamine <-> UDP-N-acetyl-D-mannosamine in the cytosol. UDP-N-acetyl-D-glucosamine 2-epimerase (EC 5.1.3.14), encoded by NC_009089_1_1059. MetaNetX MNXR105024.
- H2O + UDP-N-acetyl-D-mannosamine -> UDP + N-Acetyl-D-mannosamine in the cytosol. N-acetyl-D-mannosamine N-acetylmannosaminohydrolase (EC 5.1.3.14), encoded by NC_009089_1_1059. MetaNetX MNXR107680.

Subsystem: UDP-N-acetyl-alpha-D-mannosaminouronate biosynthesis